Post-synaptic neuron GSMM (SchroederLabWSU/ecMMU1868-TPS): Glutathione metabolism
Organism: Mus musculus
58 reactions and 20 genes.

1. Alanyl aminopeptidase (cys-gly) (AMPTASECG), EC 3.4.11.1, 3.4.11.2, 3.4.11.23, 3.4.13.-, 3.4.13.18
   L-Cysteinylglycine + Water + 0.0251353 prot_A0A0U1RPR2 -> L-Cysteine + Glycine  (cytoplasm)
   Genes: Anpep
   Rhea 28783, 28784; KEGG R00899; MetaNetX MNXR95828

2. Gamma-glutamylcysteine synthetase (GLUCYS), EC 6.3.2.2
   Adenosine Triphosphate + L-Cysteine + L-Glutamate + 0.575813 prot_F6VNW5 + 2.45837 prot_Q3TEF1 -> Adenosine Diphosphate + Gamma-L-Glutamyl-L-Cysteine + Proton + Orthophosphate  (cytoplasm)
   Genes: Gclc and Gclm
   Rhea 13285, 13286; KEGG R00894; MetaNetX MNXR100074

3. Glutathione synthetase (GTHS), EC 6.3.2.3
   Adenosine Triphosphate + Gamma-L-Glutamyl-L-Cysteine + Glycine + 1.51856 prot_A2AQN9 -> Adenosine Diphosphate + Reduced Glutathione + Proton + Orthophosphate  (cytoplasm)
   Genes: Gss
   Rhea 13557, 13558; KEGG R00497; MetaNetX MNXR100450

4. Glutathione-disulfide reductase (reversible) (GDR_REV), EC 1.8.1.7
   2 Reduced Glutathione + Nicotinamide Adenine Dinucleotide + 0.0530269 prot_Q3TWI5 -> Glutathione Disulfide (Oxidized Glutathione) + Proton + Nicotinamide Adenine Dinucleotide - Reduced  (cytoplasm)
   Genes: Gsr
   KEGG R00094; MetaNetX MNXR100097

5. Glutathione-disulfide reductase (GDR), EC 1.8.1.7
   Glutathione Disulfide (Oxidized Glutathione) + Proton + Nicotinamide Adenine Dinucleotide - Reduced + 0.0530269 prot_Q3TWI5 -> 2 Reduced Glutathione + Nicotinamide Adenine Dinucleotide  (cytoplasm)
   Genes: Gsr
   KEGG R00094; MetaNetX MNXR100097

6. Glutathione peridoxase (GTHPi_EXP_1), EC 1.11.1.9
   2 Reduced Glutathione + Hydrogen Peroxide + 0.159704 prot_Q61171 -> Glutathione Disulfide (Oxidized Glutathione) + 2 Water  (cytoplasm)
   Genes: Prdx2
   Rhea 16833, 16834; KEGG R00274; MetaNetX MNXR100446

7. Glutathione peridoxase (GTHPi_EXP_2), EC 1.11.1.9
   2 Reduced Glutathione + Hydrogen Peroxide + 0.158501 prot_P35700 -> Glutathione Disulfide (Oxidized Glutathione) + 2 Water  (cytoplasm)
   Genes: Prdx1
   Rhea 16833, 16834; KEGG R00274; MetaNetX MNXR100446

8. Glutathione peridoxase (GTHPi_EXP_3), EC 1.11.1.9
   2 Reduced Glutathione + Hydrogen Peroxide + 0.0664674 prot_A0A0R4J111 -> Glutathione Disulfide (Oxidized Glutathione) + 2 Water  (cytoplasm)
   Genes: Gpx2
   Rhea 16833, 16834; KEGG R00274; MetaNetX MNXR100446

9. Glutathione peridoxase (GTHPi_EXP_4), EC 1.11.1.9
   2 Reduced Glutathione + Hydrogen Peroxide + 0.00178741 prot_A0A0A6YVV2 -> Glutathione Disulfide (Oxidized Glutathione) + 2 Water  (cytoplasm)
   Genes: Gpx1
   Rhea 16833, 16834; KEGG R00274; MetaNetX MNXR100446

10. Glutathione peridoxase (GTHPi_EXP_5), EC 1.11.1.9
   2 Reduced Glutathione + Hydrogen Peroxide + 0.059591 prot_Q3TI34 -> Glutathione Disulfide (Oxidized Glutathione) + 2 Water  (cytoplasm)
   Genes: Gpx4
   Rhea 16833, 16834; KEGG R00274; MetaNetX MNXR100446

11. Glutathione hydralase (periplasmic) (GTHRDH_syn_EXP_1), EC 3.4.19.13
   Reduced Glutathione + Water + 0.00155933 prot_A0A087WNR3 -> L-Cysteinylglycine + L-Glutamate  (cytoplasm)
   Genes: Ggt5
   Rhea 28807, 28808; KEGG R00494; MetaNetX MNXR100136

12. Glutathione hydralase (periplasmic) (reversible) (GTHRDH_syn_REV_EXP_1), EC 3.4.19.13
   L-Cysteinylglycine + L-Glutamate + 0.00155933 prot_A0A087WNR3 -> Reduced Glutathione + Water  (cytoplasm)
   Genes: Ggt5
   Rhea 28807, 28808; KEGG R00494; MetaNetX MNXR100136

13. Glutathione hydralase (periplasmic) (GTHRDH_syn_EXP_2), EC 3.4.19.13
   Reduced Glutathione + Water + 0.0255164 prot_D3YVX1 -> L-Cysteinylglycine + L-Glutamate  (cytoplasm)
   Genes: Ggt1
   Rhea 28807, 28808; KEGG R00494; MetaNetX MNXR100136

14. Glutathione hydralase (periplasmic) (reversible) (GTHRDH_syn_REV_EXP_2), EC 3.4.19.13
   L-Cysteinylglycine + L-Glutamate + 0.0252379 prot_D3YVX1 -> Reduced Glutathione + Water  (cytoplasm)
   Genes: Ggt1
   Rhea 28807, 28808; KEGG R00494; MetaNetX MNXR100136

15. Glutathione hydralase (periplasmic) (GTHRDH_syn_EXP_3), EC 3.4.19.13
   Reduced Glutathione + Water + 0.446348 prot_A2AQN2 -> L-Cysteinylglycine + L-Glutamate  (cytoplasm)
   Genes: Ggt7
   Rhea 28807, 28808; KEGG R00494; MetaNetX MNXR100136

16. Glutathione hydralase (periplasmic) (reversible) (GTHRDH_syn_REV_EXP_3), EC 3.4.19.13
   L-Cysteinylglycine + L-Glutamate + 0.530889 prot_A2AQN2 -> Reduced Glutathione + Water  (cytoplasm)
   Genes: Ggt7
   Rhea 28807, 28808; KEGG R00494; MetaNetX MNXR100136

17. Glutathione hydralase (periplasmic) (GTHRDH_syn_EXP_4), EC 3.4.19.13
   Reduced Glutathione + Water + 0.0244435 prot_A7DTG9 -> L-Cysteinylglycine + L-Glutamate  (cytoplasm)
   Genes: Ggt6
   Rhea 28807, 28808; KEGG R00494; MetaNetX MNXR100136

18. Glutathione hydralase (periplasmic) (reversible) (GTHRDH_syn_REV_EXP_4), EC 3.4.19.13
   L-Cysteinylglycine + L-Glutamate + 0.0227735 prot_A7DTG9 -> Reduced Glutathione + Water  (cytoplasm)
   Genes: Ggt6
   Rhea 28807, 28808; KEGG R00494; MetaNetX MNXR100136

19. Glutathione hydralase (periplasmic) (GTHRDH_syn_EXP_5), EC 3.4.19.13
   Reduced Glutathione + Water + 0.00155933 prot_A0A087WNR3 -> L-Cysteinylglycine + L-Glutamate  (cytoplasm)
   Genes: Ggt5
   Rhea 28807, 28808; KEGG R00494; MetaNetX MNXR100136

20. Glutathione hydralase (periplasmic) (reversible) (GTHRDH_syn_REV_EXP_5), EC 3.4.19.13
   L-Cysteinylglycine + L-Glutamate + 0.00155933 prot_A0A087WNR3 -> Reduced Glutathione + Water  (cytoplasm)
   Genes: Ggt5
   Rhea 28807, 28808; KEGG R00494; MetaNetX MNXR100136

21. Glutathione hydralase (periplasmic) (GTHRDH_syn_EXP_6), EC 3.4.19.13
   Reduced Glutathione + Water + 0.0255164 prot_D3YVX1 -> L-Cysteinylglycine + L-Glutamate  (cytoplasm)
   Genes: Ggt1
   Rhea 28807, 28808; KEGG R00494; MetaNetX MNXR100136

22. Glutathione hydralase (periplasmic) (reversible) (GTHRDH_syn_REV_EXP_6), EC 3.4.19.13
   L-Cysteinylglycine + L-Glutamate + 0.0252379 prot_D3YVX1 -> Reduced Glutathione + Water  (cytoplasm)
   Genes: Ggt1
   Rhea 28807, 28808; KEGG R00494; MetaNetX MNXR100136

23. Glutathione hydralase (periplasmic) (GTHRDH_syn_EXP_7), EC 3.4.19.13
   Reduced Glutathione + Water + 0.446348 prot_A2AQN2 -> L-Cysteinylglycine + L-Glutamate  (cytoplasm)
   Genes: Ggt7
   Rhea 28807, 28808; KEGG R00494; MetaNetX MNXR100136

24. Glutathione hydralase (periplasmic) (reversible) (GTHRDH_syn_REV_EXP_7), EC 3.4.19.13
   L-Cysteinylglycine + L-Glutamate + 0.530889 prot_A2AQN2 -> Reduced Glutathione + Water  (cytoplasm)
   Genes: Ggt7
   Rhea 28807, 28808; KEGG R00494; MetaNetX MNXR100136

25. Glutathione hydralase (periplasmic) (GTHRDH_syn_EXP_8), EC 3.4.19.13
   Reduced Glutathione + Water + 0.0185458 prot_A7DTG9 + 0.0255164 prot_D3YVX1 -> L-Cysteinylglycine + L-Glutamate  (cytoplasm)
   Genes: Ggt6 and Ggt1
   Rhea 28807, 28808; KEGG R00494; MetaNetX MNXR100136

26. Glutathione hydralase (periplasmic) (reversible) (GTHRDH_syn_REV_EXP_8), EC 3.4.19.13
   L-Cysteinylglycine + L-Glutamate + 0.0183434 prot_A7DTG9 + 0.0252379 prot_D3YVX1 -> Reduced Glutathione + Water  (cytoplasm)
   Genes: Ggt6 and Ggt1
   Rhea 28807, 28808; KEGG R00494; MetaNetX MNXR100136

27. Glutathione transport into mitochondria (GTHRDt)
   Adenosine Triphosphate [cytoplasm] + Reduced Glutathione [cytoplasm] + Water [cytoplasm] -> Adenosine Diphosphate [cytoplasm] + Reduced Glutathione [mitochondrion] + Proton [cytoplasm] + Orthophosphate [cytoplasm]
   Rhea 29787, 29788; MetaNetX MNXR100447

28. Glutathione-disulfide reductase, mitochondria (reversible) (GDRm_REV), EC 1.8.1.7
   2 Reduced Glutathione [mitochondrion] + Nicotinamide Adenine Dinucleotide [mitochondrion] + 0.0530269 prot_Q3TWI5 [cytoplasm] -> Glutathione Disulfide (Oxidized Glutathione) [mitochondrion] + Proton [mitochondrion] + Nicotinamide Adenine Dinucleotide - Reduced [mitochondrion]
   Genes: Gsr
   KEGG R00094; MetaNetX MNXR100097

29. Glutathione-disulfide reductase, mitochondria (GDRm), EC 1.8.1.7
   Glutathione Disulfide (Oxidized Glutathione) [mitochondrion] + Proton [mitochondrion] + Nicotinamide Adenine Dinucleotide - Reduced [mitochondrion] + 0.0530269 prot_Q3TWI5 [cytoplasm] -> 2 Reduced Glutathione [mitochondrion] + Nicotinamide Adenine Dinucleotide [mitochondrion]
   Genes: Gsr
   KEGG R00094; MetaNetX MNXR100097

30. Glutathione peroxidase  mitochondria (GTHPm_EXP_1), EC 1.11.1.9
   2 Reduced Glutathione [mitochondrion] + Hydrogen Peroxide [mitochondrion] + 0.067637 prot_P20108 [cytoplasm] -> Glutathione Disulfide (Oxidized Glutathione) [mitochondrion] + 2 Water [mitochondrion]
   Genes: Prdx3
   Rhea 16833, 16834; KEGG R00274; MetaNetX MNXR100446

31. Glutathione peroxidase  mitochondria (GTHPm_EXP_2), EC 1.11.1.9
   2 Reduced Glutathione [mitochondrion] + Hydrogen Peroxide [mitochondrion] + 0.059591 prot_Q3TI34 [cytoplasm] -> Glutathione Disulfide (Oxidized Glutathione) [mitochondrion] + 2 Water [mitochondrion]
   Genes: Gpx4
   Rhea 16833, 16834; KEGG R00274; MetaNetX MNXR100446

32. Glutathione peroxidase  mitochondria (GTHPm_EXP_3), EC 1.11.1.9
   2 Reduced Glutathione [mitochondrion] + Hydrogen Peroxide [mitochondrion] + 0.00178741 prot_A0A0A6YVV2 [cytoplasm] -> Glutathione Disulfide (Oxidized Glutathione) [mitochondrion] + 2 Water [mitochondrion]
   Genes: Gpx1
   Rhea 16833, 16834; KEGG R00274; MetaNetX MNXR100446

33. G-glutamyltransferase (e) (GTMLTe)
   L-Alanine [cytoplasm] + Reduced Glutathione [cytoplasm] + 0.0255164 prot_D3YVX1 [cytoplasm] -> L-Cysteinylglycine [extracellular] + 5-L-Glutamyl-L-Alanine [extracellular]
   Genes: Ggt1
   MetaNetX MNXR100452

34. Alanyl aminopeptidase (cys-gly) (e) (AMPTASECGe), EC 3.4.11.1, 3.4.11.2, 3.4.11.23, 3.4.13.-, 3.4.13.18
   L-Cysteinylglycine [extracellular] + Water [extracellular] + 0.0251353 prot_A0A0U1RPR2 [cytoplasm] -> L-Cysteine [extracellular] + Glycine [extracellular]
   Genes: Anpep
   Rhea 28783, 28784; KEGG R00899; MetaNetX MNXR95828

35. Gamma glutamyltransferase (reversible) (GGTAe2_REV_EXP_1), EC 3.4.19.13
   L-Cysteinylglycine [extracellular] + L-Glutamate [extracellular] + 0.00155933 prot_A0A087WNR3 [cytoplasm] -> Reduced Glutathione [extracellular] + Water [extracellular]
   Genes: Ggt5
   Rhea 28807, 28808; KEGG R00494; MetaNetX MNXR100136

36. Gamma glutamyltransferase (GGTAe2_EXP_1), EC 3.4.19.13
   Reduced Glutathione [extracellular] + Water [extracellular] + 0.00155933 prot_A0A087WNR3 [cytoplasm] -> L-Cysteinylglycine [extracellular] + L-Glutamate [extracellular]
   Genes: Ggt5
   Rhea 28807, 28808; KEGG R00494; MetaNetX MNXR100136

37. Gamma glutamyltransferase (reversible) (GGTAe2_REV_EXP_2), EC 3.4.19.13
   L-Cysteinylglycine [extracellular] + L-Glutamate [extracellular] + 0.0252379 prot_D3YVX1 [cytoplasm] -> Reduced Glutathione [extracellular] + Water [extracellular]
   Genes: Ggt1
   Rhea 28807, 28808; KEGG R00494; MetaNetX MNXR100136

38. Gamma glutamyltransferase (GGTAe2_EXP_2), EC 3.4.19.13
   Reduced Glutathione [extracellular] + Water [extracellular] + 0.0255164 prot_D3YVX1 [cytoplasm] -> L-Cysteinylglycine [extracellular] + L-Glutamate [extracellular]
   Genes: Ggt1
   Rhea 28807, 28808; KEGG R00494; MetaNetX MNXR100136

39. Gamma glutamyltransferase (reversible) (GGTAe2_REV_EXP_3), EC 3.4.19.13
   L-Cysteinylglycine [extracellular] + L-Glutamate [extracellular] + 0.530889 prot_A2AQN2 [cytoplasm] -> Reduced Glutathione [extracellular] + Water [extracellular]
   Genes: Ggt7
   Rhea 28807, 28808; KEGG R00494; MetaNetX MNXR100136

40. Gamma glutamyltransferase (GGTAe2_EXP_3), EC 3.4.19.13
   Reduced Glutathione [extracellular] + Water [extracellular] + 0.446348 prot_A2AQN2 [cytoplasm] -> L-Cysteinylglycine [extracellular] + L-Glutamate [extracellular]
   Genes: Ggt7
   Rhea 28807, 28808; KEGG R00494; MetaNetX MNXR100136

41. Gamma glutamyltransferase (reversible) (GGTAe2_REV_EXP_4), EC 3.4.19.13
   L-Cysteinylglycine [extracellular] + L-Glutamate [extracellular] + 0.0227735 prot_A7DTG9 [cytoplasm] -> Reduced Glutathione [extracellular] + Water [extracellular]
   Genes: Ggt6
   Rhea 28807, 28808; KEGG R00494; MetaNetX MNXR100136

42. Gamma glutamyltransferase (GGTAe2_EXP_4), EC 3.4.19.13
   Reduced Glutathione [extracellular] + Water [extracellular] + 0.0244435 prot_A7DTG9 [cytoplasm] -> L-Cysteinylglycine [extracellular] + L-Glutamate [extracellular]
   Genes: Ggt6
   Rhea 28807, 28808; KEGG R00494; MetaNetX MNXR100136

43. Gamma glutamyltransferase (reversible) (GGTAe2_REV_EXP_5), EC 3.4.19.13
   L-Cysteinylglycine [extracellular] + L-Glutamate [extracellular] + 0.00155933 prot_A0A087WNR3 [cytoplasm] -> Reduced Glutathione [extracellular] + Water [extracellular]
   Genes: Ggt5
   Rhea 28807, 28808; KEGG R00494; MetaNetX MNXR100136

44. Gamma glutamyltransferase (GGTAe2_EXP_5), EC 3.4.19.13
   Reduced Glutathione [extracellular] + Water [extracellular] + 0.00155933 prot_A0A087WNR3 [cytoplasm] -> L-Cysteinylglycine [extracellular] + L-Glutamate [extracellular]
   Genes: Ggt5
   Rhea 28807, 28808; KEGG R00494; MetaNetX MNXR100136

45. Gamma glutamyltransferase (reversible) (GGTAe2_REV_EXP_6), EC 3.4.19.13
   L-Cysteinylglycine [extracellular] + L-Glutamate [extracellular] + 0.0252379 prot_D3YVX1 [cytoplasm] -> Reduced Glutathione [extracellular] + Water [extracellular]
   Genes: Ggt1
   Rhea 28807, 28808; KEGG R00494; MetaNetX MNXR100136

46. Gamma glutamyltransferase (GGTAe2_EXP_6), EC 3.4.19.13
   Reduced Glutathione [extracellular] + Water [extracellular] + 0.0255164 prot_D3YVX1 [cytoplasm] -> L-Cysteinylglycine [extracellular] + L-Glutamate [extracellular]
   Genes: Ggt1
   Rhea 28807, 28808; KEGG R00494; MetaNetX MNXR100136

47. Gamma glutamyltransferase (reversible) (GGTAe2_REV_EXP_7), EC 3.4.19.13
   L-Cysteinylglycine [extracellular] + L-Glutamate [extracellular] + 0.530889 prot_A2AQN2 [cytoplasm] -> Reduced Glutathione [extracellular] + Water [extracellular]
   Genes: Ggt7
   Rhea 28807, 28808; KEGG R00494; MetaNetX MNXR100136

48. Gamma glutamyltransferase (GGTAe2_EXP_7), EC 3.4.19.13
   Reduced Glutathione [extracellular] + Water [extracellular] + 0.446348 prot_A2AQN2 [cytoplasm] -> L-Cysteinylglycine [extracellular] + L-Glutamate [extracellular]
   Genes: Ggt7
   Rhea 28807, 28808; KEGG R00494; MetaNetX MNXR100136

49. Gamma glutamyltransferase (reversible) (GGTAe2_REV_EXP_8), EC 3.4.19.13
   L-Cysteinylglycine [extracellular] + L-Glutamate [extracellular] + 0.0183434 prot_A7DTG9 [cytoplasm] + 0.0252379 prot_D3YVX1 [cytoplasm] -> Reduced Glutathione [extracellular] + Water [extracellular]
   Genes: Ggt6 and Ggt1
   Rhea 28807, 28808; KEGG R00494; MetaNetX MNXR100136

50. Gamma glutamyltransferase (GGTAe2_EXP_8), EC 3.4.19.13
   Reduced Glutathione [extracellular] + Water [extracellular] + 0.0185458 prot_A7DTG9 [cytoplasm] + 0.0255164 prot_D3YVX1 [cytoplasm] -> L-Cysteinylglycine [extracellular] + L-Glutamate [extracellular]
   Genes: Ggt6 and Ggt1
   Rhea 28807, 28808; KEGG R00494; MetaNetX MNXR100136

51. Glutathione peroxidase (GTHPe_EXP_1), EC 1.11.1.9
   2 Reduced Glutathione [extracellular] + Hydrogen Peroxide [extracellular] + 0.147893 prot_A0A1C7ZMZ5 [cytoplasm] -> Glutathione Disulfide (Oxidized Glutathione) [extracellular] + 2 Water [extracellular]
   Genes: Gpx3
   Rhea 16833, 16834; KEGG R00274; MetaNetX MNXR100446

52. Glutathione peroxidase (GTHPe_EXP_2), EC 1.11.1.9
   2 Reduced Glutathione [extracellular] + Hydrogen Peroxide [extracellular] + 0.0103246 prot_Q91WR8 [cytoplasm] -> Glutathione Disulfide (Oxidized Glutathione) [extracellular] + 2 Water [extracellular]
   Genes: Gpx6
   Rhea 16833, 16834; KEGG R00274; MetaNetX MNXR100446

53. Glutathione peroxidase (GTHPe_EXP_3), EC 1.11.1.9
   2 Reduced Glutathione [extracellular] + Hydrogen Peroxide [extracellular] + 0.474071 prot_Q3TNK3 [cytoplasm] -> Glutathione Disulfide (Oxidized Glutathione) [extracellular] + 2 Water [extracellular]
   Genes: Gpx7
   Rhea 16833, 16834; KEGG R00274; MetaNetX MNXR100446

54. Glutathione peroxidase (GTHPe_EXP_4), EC 1.11.1.9
   2 Reduced Glutathione [extracellular] + Hydrogen Peroxide [extracellular] + 0.0664674 prot_A0A0R4J111 [cytoplasm] -> Glutathione Disulfide (Oxidized Glutathione) [extracellular] + 2 Water [extracellular]
   Genes: Gpx2
   Rhea 16833, 16834; KEGG R00274; MetaNetX MNXR100446

55. Glutathione peroxidase (GTHPe_EXP_5), EC 1.11.1.9
   2 Reduced Glutathione [extracellular] + Hydrogen Peroxide [extracellular] + 0.00178741 prot_A0A0A6YVV2 [cytoplasm] -> Glutathione Disulfide (Oxidized Glutathione) [extracellular] + 2 Water [extracellular]
   Genes: Gpx1
   Rhea 16833, 16834; KEGG R00274; MetaNetX MNXR100446

56. Gamma-glutamylcyclotransferase (GGLUCT)
   5-L-Glutamyl-L-Alanine [extracellular] + 5.22803 prot_Q9D7X8 [cytoplasm] -> 5-Oxoprolinate [cytoplasm] + L-Alanine [cytoplasm]
   Genes: Ggct
   MetaNetX MNXR143124

57. 5-Oxoproline amidohydrolase (ATP-hydrolysing) (ir) (OPAH), EC 3.5.2.9
   5-Oxoprolinate + Adenosine Triphosphate + 2 Water + 1.81034 prot_Q3TYS9 -> Adenosine Diphosphate + L-Glutamate + Proton + Orthophosphate  (cytoplasm)
   Genes: Oplah
   Rhea 10348, 10349; KEGG R00251; MetaNetX MNXR138674

58. (5-L-Glutamyl)-L-amino-acid 5-glutamyltransferase (cyclizing) Glutathione metabolism EC:2.3.2.4 (r0568)
   Gamma-L-Glutamyl-L-Cysteine + 3.95656 prot_Q9D7X8 -> 5-Oxoprolinate + L-Cysteine  (cytoplasm)
   Genes: Ggct
   KEGG R02743; MetaNetX MNXR139137

Genes: Anpep, Gsr, Ggct, Ggt5, Ggt1, Ggt7, Ggt6, Gclc, Gclm, Gpx3, Gpx6, Gpx7, Gpx2, Gpx1, Prdx2, Prdx1, Gpx4, Prdx3, Gss, Oplah